One subsystem of SRR9205982.asm1 (Gibbons-Lab/2021_microbiome_course_data), a genome-scale metabolic model of an organism or community that the file does not name: 14 reactions and 15 genes.
The model file names no subsystems; reactions are grouped by the subsystem or pathway that their identifiers have in BiGG, VMH, KEGG or MetaCyc, so a group may be only a fragment of its pathway.

- 4-Hydroxy-L-threonine <=> Glycolaldehyde + Glycine in the cytosol. 4-hydroxy-L-threonine aldolase, no gene assigned.
- L-Serine + 5,6,7,8-Tetrahydrofolate <=> Glycine + H2O + 5,10-Methylenetetrahydrofolate in the cytosol. Glycine hydroxymethyltransferase, reversible (EC 2.1.2.1), encoded by k141_56_58.
- Acetyl-CoA + Glycine <=> L-2-Amino-3-oxobutanoate + CoA in the cytosol. Glycine C-acetyltransferase (EC 2.3.1.29, 2.3.1.37), encoded by k141_51_178.
- (S)-2-Hydroxyglutarate + NAD+ <=> 2-Oxoglutarate + H+ + NADH in the cytosol. (S)-alpha-hydroxyglutarate dehydrogenase (EC 1.1.1.272, 1.1.1.399), encoded by k141_5_170.
- NADP+ + D-Serine <=> 2-Aminomalonate semialdehyde + H+ + NADPH in the cytosol. D-serine dehydrogenase, encoded by k141_79_165.
- NADP+ + L-Serine <=> 2-Aminomalonate semialdehyde + H+ + NADPH in the cytosol. L-serine dehydrogenase (EC 1.1.1.276), encoded by k141_79_165.
- L-Aspartate 4-semialdehyde + H+ + NADH => L-Homoserine + NAD+ in the cytosol. Homoserine dehydrogenase  NADH   irreversible (EC 1.1.1.3), encoded by k141_101_128.
- 3-Phospho-D-glycerate + NAD+ => 3-Phosphohydroxypyruvate + H+ + NADH in the cytosol. Phosphoglycerate dehydrogenase (EC 1.1.1.95), encoded by k141_101_117 or k141_101_159 or k141_5_170 or k141_68_55.
- 3-Phosphohydroxypyruvate + L-Glutamate => 2-Oxoglutarate + O-Phospho-L-serine in the cytosol. Phosphoserine transaminase (EC 2.6.1.52), encoded by k141_101_160.
- H2O + O-Phospho-L-serine => Phosphate + L-Serine in the cytosol. Phosphoserine phosphatase (L-serine) (EC 3.1.3.3), encoded by k141_101_218.
- L-Serine => Ammonium + Pyruvate in the cytosol. L-serine deaminase (EC 4.3.1.15, 4.3.1.17, 4.3.1.19), encoded by k141_5_147 or k141_60_273.
- H2O + O-Phospho-L-serine => Phosphate + L-Serine in the periplasm. Phospho-L-serine phosphatase (periplasmic) (EC 3.1.3.3), encoded by k141_39_44.
- D-Serine => Ammonium + Pyruvate in the cytosol. D-serine deaminase (EC 4.3.1.18), encoded by k141_5_147.
- NAD+ + L-Threonine => L-2-Amino-3-oxobutanoate + H+ + NADH in the cytosol. L-threonine dehydrogenase (EC 1.1.1.103), encoded by k141_51_36 or k141_69_245.

Subsystem: Glycine and Serine Metabolism